Lactobacillus paracasei strain DPC2071 (Tjmoutinho/Lactobacillus): Naphthalene degradation
Organism: Lacticaseibacillus paracasei
7 reactions and 3 genes.
The model file names no subsystems; reactions are grouped by the subsystem or pathway that their identifiers have in BiGG, VMH, KEGG or MetaCyc, so a group may be only a fragment of its pathway.

1. rxn04723 (rxn04723_c), EC 1.2.1.-
   H2O + NAD + 3-Methylsalicylaldehyde <-> NADH + 2 H+ + 3-Methylsalicylate  (cytosol)
   Genes: 1597__SBML_DOTrSBML_DOT__peg_._77

2. (2-naphthyl)methanol:NAD+ oxidoreductase (rxn04736_c), EC 1.1.1.1
   NAD + (2-Naphthyl)methanol <-> NADH + H+ + 2-Naphthaldehyde  (cytosol)
   Genes: 1597__SBML_DOTrSBML_DOT__peg_._1079 or 1597__SBML_DOTrSBML_DOT__peg_._2309

3. rxn04737 (rxn04737_c), EC 1.2.1.-
   H2O + NAD + 2-Naphthaldehyde <-> NADH + 2 H+ + 2-Naphthoic acid  (cytosol)
   Genes: 1597__SBML_DOTrSBML_DOT__peg_._77

4. salicylaldehyde:NAD+ oxidoreductase (rxn02107_c), EC 1.2.1.-, 1.2.1.65
   H2O + NAD + Salicylaldehyde <-> NADH + 2 H+ + SALC  (cytosol)
   Genes: 1597__SBML_DOTrSBML_DOT__peg_._77

5. 1-hydroxymethylnaphthalene:NAD+ oxidoreductase (rxn04726_c), EC 1.1.1.1
   NAD + 1-Naphthalenemethanol <-> NADH + H+ + 1-Naphthaldehyde  (cytosol)
   Genes: 1597__SBML_DOTrSBML_DOT__peg_._1079 or 1597__SBML_DOTrSBML_DOT__peg_._2309

6. rxn04727 (rxn04727_c), EC 1.2.1.-
   H2O + NAD + 1-Naphthaldehyde <-> NADH + 2 H+ + 1-Naphthoic acid  (cytosol)
   Genes: 1597__SBML_DOTrSBML_DOT__peg_._77

7. rxn04744 (rxn04744_c), EC 1.2.1.-
   H2O + NAD + 4-Hydroxymethylsalicylaldehyde <-> NADH + 2 H+ + 4-Hydroxymethylsalicylate  (cytosol)
   Genes: 1597__SBML_DOTrSBML_DOT__peg_._77

Genes: 1597__SBML_DOTrSBML_DOT__peg_._77, 1597__SBML_DOTrSBML_DOT__peg_._1079, 1597__SBML_DOTrSBML_DOT__peg_._2309